Nucleotide metabolism - Acidihalobacter aeolianus
KEGG pathway aaeo01232
Organism: Acidihalobacter aeolianus (Prokaryotes > Bacteria > other Gammaproteobacteria > Acidihalobacter)
Genes are placed on KEGG's reference pathway by orthology. The organism may not use every step.
Class: Pathway map

Guanine ribonucleotide biosynthesis, IMP => GDP,GTP (module M00050, complete in this genome)
1) IMP => Xanthosine 5'-phosphate. IMP + NAD+ + H2O <=> Xanthosine 5'-phosphate + NADH + H+ (R01130, EC 1.1.1.205). Catalysed by IMP dehydrogenase: BJI67_08495.
2) Xanthosine 5'-phosphate => GMP. ATP + Xanthosine 5'-phosphate + Ammonia <=> AMP + Diphosphate + GMP (R01230, EC 6.3.5.2). Catalysed by GMP synthase (glutamine-hydrolysing): BJI67_08490. Alternatively: ATP + Xanthosine 5'-phosphate + L-Glutamine + H2O <=> AMP + Diphosphate + GMP + L-Glutamate (R01231, EC 6.3.5.2). Catalysed by GMP synthase (glutamine-hydrolysing): BJI67_08490.
3) GMP <=> GDP. ATP + GMP <=> ADP + GDP (R00332, EC 2.7.4.8). Catalysed by guanylate kinase: BJI67_15225.
4) GDP <=> GTP. ATP + GDP <=> ADP + GTP (R00330, EC 2.7.4.6). Catalysed by nucleoside-diphosphate kinase: BJI67_07180.

Pyrimidine ribonucleotide biosynthesis, UMP => UDP/UTP,CDP/CTP (module M00052, complete in this genome)
1) UMP <=> UDP. ATP + UMP <=> ADP + UDP (R00158, EC 2.7.4.22). Catalysed by uridylate kinase: BJI67_06300.
2) UDP <=> UTP. ATP + UDP <=> ADP + UTP (R00156, EC 2.7.4.6). Catalysed by nucleoside-diphosphate kinase: BJI67_07180.
3) UTP => CTP. ATP + UTP + Ammonia <=> ADP + Orthophosphate + CTP (R00571, EC 6.3.4.2). Catalysed by CTP synthase: BJI67_07270. Alternatively: ATP + UTP + L-Glutamine + H2O <=> ADP + Orthophosphate + CTP + L-Glutamate (R00573, EC 6.3.4.2). Catalysed by CTP synthase: BJI67_07270.
4) CTP <=> CDP. ATP + CDP <=> ADP + CTP (R00570, EC 2.7.4.6). Catalysed by nucleoside-diphosphate kinase: BJI67_07180.

Adenine ribonucleotide biosynthesis, IMP => ADP,ATP (module M00049, complete in this genome)
1) IMP => N6-(1,2-Dicarboxyethyl)-AMP. GTP + IMP + L-Aspartate <=> GDP + Orthophosphate + N6-(1,2-Dicarboxyethyl)-AMP (R01135, EC 6.3.4.4). Catalysed by adenylosuccinate synthase: BJI67_05235.
2) N6-(1,2-Dicarboxyethyl)-AMP => AMP. N6-(1,2-Dicarboxyethyl)-AMP <=> Fumarate + AMP (R01083, EC 4.3.2.2). Catalysed by adenylosuccinate lyase: BJI67_07590.
3) AMP <=> ADP. ATP + AMP <=> 2 ADP (R00127, EC 2.7.4.3). Catalysed by adenylate kinase: BJI67_04360.
4) ADP <=> ATP. ATP + NDP <=> ADP + Nucleoside triphosphate (R00331, EC 2.7.4.6). Catalysed by nucleoside-diphosphate kinase: BJI67_07180.

Pyrimidine deoxyribonucleotide biosynthesis, UDP => dTTP (module M00938, partly present)
1) UDP <=> dUDP. Reaction R02018. No gene is listed for this step.
2) dUDP <=> dUTP. ATP + dUDP <=> ADP + dUTP (R02331, EC 2.7.4.6). Catalysed by nucleoside-diphosphate kinase: BJI67_07180.
3) dUTP => dUMP. dUTP + H2O <=> dUMP + Diphosphate (R02100, EC 3.6.1.23). Catalysed by dUTP diphosphatase: BJI67_15110.
4) dUMP => dTMP. dUMP + 5,10-Methylenetetrahydrofolate <=> Dihydrofolate + dTMP (R02101, EC 2.1.1.45). Catalysed by thymidylate synthase: BJI67_03825.
5) dTMP => dTDP. ATP + dTMP <=> ADP + dTDP (R02094, EC 2.7.4.9). Catalysed by dTMP kinase: BJI67_07695.
6) dTDP <=> dTTP. ATP + dTDP <=> ADP + dTTP (R02093, EC 2.7.4.6). Catalysed by nucleoside-diphosphate kinase: BJI67_07180.

Deoxyribonucleotide biosynthesis, ADP/GDP/CDP/UDP => dATP/dGTP/dCTP/dUTP (module M00053, partly present)
1) ADP => dADP. Reaction R02017. No gene is listed for this step.
2) dADP <=> dATP. ATP + dADP <=> ADP + dATP (R01137, EC 2.7.4.6). Catalysed by nucleoside-diphosphate kinase: BJI67_07180.
3) New starting compound: GDP => dGDP. Reaction R02019. No gene is listed for this step.
4) dGDP <=> dGTP. ATP + dGDP <=> ADP + dGTP (R01857, EC 2.7.4.6). Catalysed by nucleoside-diphosphate kinase: BJI67_07180.
5) New starting compound: CDP => dCDP. Reaction R02024. No gene is listed for this step.
6) dCDP <=> dCTP. ATP + dCDP <=> ADP + dCTP (R02326, EC 2.7.4.6). Catalysed by nucleoside-diphosphate kinase: BJI67_07180.
7) New starting compound: UDP <=> dUDP. Reaction R02018. No gene is listed for this step.
8) dUDP <=> dUTP. Reaction R02331 (BJI67_07180), as in step 2 of module M00938.

Guanine ribonucleotide degradation, GMP => Urate (module M00959, partly present)
1) GMP => Guanosine. Reaction R01227. No gene is listed for this step.
2) Guanosine <=> Guanine. Guanosine + Orthophosphate <=> Guanine + alpha-D-Ribose 1-phosphate (R02147, EC 2.4.2.1). Catalysed by purine-nucleoside/S-methyl-5'-thioadenosine phosphorylase / adenosine deaminase: BJI67_13155.
3) Guanine => Xanthine. Guanine + H2O <=> Xanthine + Ammonia (R01676, EC 3.5.4.3). Catalysed by guanine deaminase: BJI67_13840.
4) Xanthine => Urate. Reaction R02103 or R02107. No gene is listed for this step.

Further reactions
- Adenosine => Inosine. Adenosine + H2O <=> Inosine + Ammonia (R01560, EC 3.5.4.4). Catalysed by purine-nucleoside/S-methyl-5'-thioadenosine phosphorylase / adenosine deaminase: BJI67_13155.
- Inosine <=> Hypoxanthine. Inosine + Orthophosphate <=> Hypoxanthine + alpha-D-Ribose 1-phosphate (R01863, EC 2.4.2.1). Catalysed by purine-nucleoside/S-methyl-5'-thioadenosine phosphorylase / adenosine deaminase: BJI67_13155.
- Adenine => Hypoxanthine. Adenine + H2O <=> Hypoxanthine + Ammonia (R01244, EC 3.5.4.2). Catalysed by adenine deaminase: BJI67_02675.
- Hypoxanthine => IMP. IMP + Diphosphate <=> Hypoxanthine + 5-Phospho-alpha-D-ribose 1-diphosphate (R01132, EC 2.4.2.8). Catalysed by hypoxanthine phosphoribosyltransferase: BJI67_08295.
- dGTP => Deoxyguanosine. dGTP + H2O <=> Deoxyguanosine + Triphosphate (R01856, EC 3.1.5.1). Catalysed by dGTPase: BJI67_14810.
- Guanine => GMP. GMP + Diphosphate <=> Guanine + 5-Phospho-alpha-D-ribose 1-diphosphate (R01229, EC 2.4.2.8). Catalysed by hypoxanthine phosphoribosyltransferase: BJI67_08295.
- dGMP <=> dGDP. ATP + dGMP <=> ADP + dGDP (R02090, EC 2.7.4.8). Catalysed by guanylate kinase: BJI67_15225.
- Cytosine => Uracil. Cytosine + H2O <=> Uracil + Ammonia (R00974, EC 3.5.4.1). Catalysed by cytosine/creatinine deaminase: BJI67_13825.
- Uracil => UMP. UMP + Diphosphate <=> Uracil + 5-Phospho-alpha-D-ribose 1-diphosphate (R00966, EC 2.4.2.9). Catalysed by uracil phosphoribosyltransferase: BJI67_02525; pyrimidine operon attenuation protein / uracil phosphoribosyltransferase: BJI67_14440.
- CMP <=> CDP. ATP + CMP <=> ADP + CDP (R00512, EC 2.7.4.25). Catalysed by CMP/dCMP kinase: BJI67_09120.
- dCTP => dCMP. dCTP + H2O <=> dCMP + Diphosphate (R01668, EC 3.6.1.12). Catalysed by dCTP diphosphatase: BJI67_00640.
- dUMP => dUDP. ATP + dUMP <=> ADP + dUDP (R02098, EC 2.7.4.9). Catalysed by dTMP kinase: BJI67_07695.
- dCMP <=> dCDP. ATP + dCMP <=> ADP + dCDP (R01665, EC 2.7.4.25). Catalysed by CMP/dCMP kinase: BJI67_09120.
- dCTP => dUTP. dCTP + H2O <=> dUTP + Ammonia (R02325, EC 3.5.4.13). Catalysed by dCTP deaminase: BJI67_03925.
- dTTP => dTMP. dTTP + H2O <=> dTMP + Diphosphate (R11323, EC 3.6.1.-). Catalysed by nucleoside triphosphate pyrophosphatase: BJI67_11175.
- Adenosine <=> Adenine. Adenosine + Orthophosphate <=> Adenine + alpha-D-Ribose 1-phosphate (R01561, EC 2.4.2.1). Catalysed by purine-nucleoside/S-methyl-5'-thioadenosine phosphorylase / adenosine deaminase: BJI67_13155.
- Xanthine => Xanthosine 5'-phosphate. Xanthosine 5'-phosphate + Diphosphate <=> Xanthine + 5-Phospho-alpha-D-ribose 1-diphosphate (R02142, EC 2.4.2.8). Catalysed by hypoxanthine phosphoribosyltransferase: BJI67_08295.
- ATP => dATP. ATP + Formate <=> dATP + CO2 + H2O (R11634, EC 1.1.98.6). Catalysed by ribonucleoside-triphosphate reductase (formate): BJI67_10360.
- GTP => dGTP. GTP + Formate <=> dGTP + CO2 + H2O (R11633, EC 1.1.98.6). Catalysed by ribonucleoside-triphosphate reductase (formate): BJI67_10360.
- UTP => UMP. UTP + H2O <=> UMP + Diphosphate (R00662, EC 3.6.1.-). Catalysed by nucleoside triphosphate pyrophosphatase: BJI67_11175.
- UTP => dUTP. UTP + Formate <=> dUTP + CO2 + H2O (R11635, EC 1.1.98.6). Catalysed by ribonucleoside-triphosphate reductase (formate): BJI67_10360.
- CTP => CMP. CTP + H2O <=> CMP + Diphosphate (R00515, EC 3.6.1.-). Catalysed by nucleoside triphosphate pyrophosphatase: BJI67_11175.
- CTP => dCTP. CTP + Formate <=> dCTP + CO2 + H2O (R11636, EC 1.1.98.6). Catalysed by ribonucleoside-triphosphate reductase (formate): BJI67_10360.
- XTP => Xanthosine 5'-phosphate. XTP + H2O <=> Xanthosine 5'-phosphate + Diphosphate (R02720, EC 3.6.1.66). Catalysed by XTP/dITP diphosphohydrolase: BJI67_00255.
- dIDP <=> dITP. ATP + dIDP <=> ADP + dITP (R03530, EC 2.7.4.6). Catalysed by nucleoside-diphosphate kinase: BJI67_07180.
- dITP => 2'-Deoxyinosine 5'-phosphate. dITP + H2O <=> 2'-Deoxyinosine 5'-phosphate + Diphosphate (R03531, EC 3.6.1.66). Catalysed by XTP/dITP diphosphohydrolase: BJI67_00255.
- IDP <=> ITP. ATP + IDP <=> ADP + ITP (R00722, EC 2.7.4.6). Catalysed by nucleoside-diphosphate kinase: BJI67_07180.
- dAMP <=> dADP. ATP + dAMP <=> ADP + dADP (R01547, EC 2.7.4.3). Catalysed by adenylate kinase: BJI67_04360.

Modules complete in this genome
- Adenine ribonucleotide biosynthesis, IMP => ADP,ATP (M00049)
- Guanine ribonucleotide biosynthesis, IMP => GDP,GTP (M00050)
- Pyrimidine ribonucleotide biosynthesis, UMP => UDP/UTP,CDP/CTP (M00052)
